One subsystem of AGORA 1.03 Streptococcus lutetiensis 033, a genome-scale metabolic model of Streptococcus lutetiensis 033: 11 reactions and 9 genes.

- apoprotein + Coenzyme A -> acyl carrier protein + proton + adenosine 3,5-bismonophosphate(4-) in the cytosol. acyl-carrier protein synthase (EC 2.7.8.7), encoded by g.206799.CDS.1135.
- ATP + (R)-Pantothenate -> D-4-Phosphopantothenate + ADP + proton in the cytosol. Pantothenate Kinase (EC 2.7.1.33), encoded by g.206799.CDS.965 or g.206799.CDS.965.
- D-4-Phosphopantothenate + ATP + L-cysteine -> N-((R)-4-Phosphopantothenoyl)-L-cysteine + AMP + proton + Diphosphate in the cytosol. Phosphopantothenate-Cysteine Ligase (EC 6.3.2, 6.3.2.5), encoded by g.206799.CDS.930.
- N-((R)-4-Phosphopantothenoyl)-L-cysteine + proton -> carbon dioxide + Pantetheine 4-phosphate in the cytosol. Phosphopantothenoylcysteine Decarboxylase (EC 4.1.1.36), encoded by g.206799.CDS.1052 and g.206799.CDS.930.
- ATP + proton + Pantetheine 4-phosphate -> Dephospho-CoA + Diphosphate in the cytosol. Phosphopantetheine Adenylyltransferase (Ec 2.7.7.3), encoded by g.206799.CDS.669.
- ATP + Dephospho-CoA -> ADP + Coenzyme A + proton in the cytosol. Dephospho Coenzyme A Kinase (EC 2.7.1.24), encoded by g.206799.CDS.1257.
- ATP + pantetheine <-> ADP + proton + Pantetheine 4-phosphate in the cytosol. ATP:Pantothenate 4-Phosphotransferase, encoded by g.206799.CDS.965.
- D-4-Phosphopantothenate + CTP + L-cysteine -> N-((R)-4-Phosphopantothenoyl)-L-cysteine + CMP + proton + Diphosphate in the cytosol. (R)-4-Phosphopantothenate:L-Cysteine Ligase Ec:6.3.2.5, encoded by g.206799.CDS.930.
- 2-Dehydropantoate <-> 3-methyl-2-oxobutanoate + formaldehyde in the cytosol. 2 dehydropantoate formaldehyde lyase 3 methyl 2 oxobutanoate forming, encoded by g.206799.CDS.144.
- 3-methyl-2-oxobutanoate + Water + 5,10-Methylenetetrahydrofolate -> 2-Dehydropantoate + 5,6,7,8-Tetrahydrofolate in the cytosol. 3-methyl-2-oxobutanoate hydroxymethyltransferase (EC 2.1.2.11), encoded by g.206799.CDS.144.
- 2-Dehydropantoate + proton + Nicotinamide adenine dinucleotide phosphate - reduced <-> Nicotinamide adenine dinucleotide phosphate + (R)-Pantoate in the cytosol. 2 dehydropantoate 2 reductase, encoded by g.206799.CDS.424 or g.206799.CDS.898 or g.206799.CDS.898.

Subsystem: CoA synthesis